OSuccModel (HelgeMonsson/MasterThesis): Reactions with no subsystem
Organism: Escherichia coli str. K-12 substr. MG1655
8 reactions and 14 genes.

reaction | equation | compartment | EC | gene rule | PMID
DSBCGT: DsbC:glutathione thiotransferase | Protein disulfide isomerase II (oxidized) + 2 Reduced glutathione → Protein disulfide isomerase II (reduced) + Oxidized glutathione | periplasm | - | dsbC [b2893] | -
DSBDR: DsbD reductase | Fused thiol:disulfide interchange protein (oxidized) + Reduced thioredoxin → Fused thiol:disulfide interchange protein (reduced) + Oxidized thioredoxin | cytosol | - | (trxC [b2582] and dsbD [b4136]) or (trxA [b3781] and dsbD [b4136]) | -
DSBGGT: DsbG:glutathione thiotransferase | Periplasmic disulfide isomerase/thiol-disulphide oxidase (oxidized) + 2 Reduced glutathione → Periplasmic disulfide isomerase/thiol-disulphide oxidase (reduced) + Oxidized glutathione | periplasm | - | dsbG [b0604] | -
GRXR: Glutaredoxin reductase | Glutaredoxin (oxidized) + 2 Reduced glutathione → Glutaredoxin (reduced) + Oxidized glutathione | cytosol | 1.8.4.2 | grxB [b1064] or grxC [b3610] or grxD [b1654] or grxA [b0849] | -
NADHPO: NADH peroxidase | Hydrogen peroxide + H+ + NADH → 2 H2O + NAD+ | cytosol | 1.11.1.1 | ahpF [b0606] and ahpC [b0605] | -
PPTHpp: Phosphonate hydrogenase (periplasm) | H2O + Phosphonate → Hydrogen + Phosphate | periplasm | - | phoA [b0383] | -
SPODMpp: Superoxide dismutase | 2 H+ + 2 Superoxide anion → Hydrogen peroxide + O2 | periplasm | 1.15.1.1 | sodC [b1646] | -
TEO2M: Tellurite methyltransferase | S-Adenosyl-L-methionine + Tellurite → S-Adenosyl-L-homocysteine + Methanetelluronate | cytosol | - | tehB [b1430] | -